Riboflavin metabolism in Prevotella corporis
Subsystem of 28128.0 (lanl/friendlyNets), a genome-scale metabolic model of Prevotella corporis. It holds 9 reactions and 5 genes.
The model file names no subsystems; reactions are grouped by the subsystem or pathway that their identifiers have in BiGG, VMH, KEGG or MetaCyc, so a group may be only a fragment of its pathway.

1. D-ribulose 5-phosphate formate-lyase (L-3,4-dihydroxybutan-2-one 4-phosphate-forming) (rxn05040_c0), EC 4.1.99.12
   D-Ribulose5-phosphate -> Formate + 3-4-dihydroxy-2-butanone4-phosphate + H+  (cytosol)
   Genes: WP_060941055.1

2. 5-amino-6-(D-ribitylamino)uracil butanedionetransferase (rxn03080_c0), EC 2.5.1.78
   4--1-D-Ribitylamino-5-aminouracil + 3-4-dihydroxy-2-butanone4-phosphate -> 6-7-Dimethyl-8--1-D-ribityllumazine + 2 H2O + Phosphate + H+  (cytosol)
   Genes: WP_060940070.1

3. 6,7-Dimethyl-8-(1-D-ribityl)lumazine:6,7-dimethyl-8-(1-D-ribityl)lumazine 2,3-butanediyltransferase (rxn00048_c0), EC 2.5.1.9
   H+ + 2 6-7-Dimethyl-8--1-D-ribityllumazine -> Riboflavin + 4--1-D-Ribitylamino-5-aminouracil  (cytosol)
   Genes: WP_060939972.1

4. ATP:riboflavin 5'-phosphotransferase (rxn00392_c0), EC 2.7.1.26
   Riboflavin + ATP -> FMN + ADP + H+  (cytosol)
   Genes: WP_060940723.1

5. ATP:FMN adenylyltransferase (rxn00122_c0), EC 2.7.7.2
   ATP + FMN -> PPi + FAD  (cytosol)
   Genes: WP_060940723.1

6. GTP 7,8-8,9-dihydrolase (diphosphate-forming) (rxn00300_c0), EC 3.5.4.25
   3 H2O + GTP -> 2,5-Diamino-6-(5'-phosphoribosylamino)-4-pyrimidineone + PPi + Formate + 3 H+  (cytosol)
   Genes: WP_060941055.1

7. 2,5-Diamino-6-hydroxy-4-(5-phosphoribosylamino)-pyrimidine 2-aminohydrolase (rxn02475_c0), EC 3.5.4.26
   H2O + H+ + 2,5-Diamino-6-(5'-phosphoribosylamino)-4-pyrimidineone -> 5-Amino-6--5-phosphoribosylaminouracil + NH3  (cytosol)
   Genes: WP_060940345.1

8. 5-amino-6-(5-phosphoribitylamino)uracil:NADP+ 1'-oxidoreductase (rxn02474_c0), EC 1.1.1.193
   5-Amino-6--5-phosphoribitylaminouracil + NADP <-> NADPH + H+ + 5-Amino-6--5-phosphoribosylaminouracil  (cytosol)
   Genes: WP_060940345.1

9. 2,5-diamino-6-ribitylamino-4(3H)-pyrimidinone 5'-phosphate deaminase (rxn10506_c0), EC 3.5.4.-
   2,5-diamino-6-ribitylamino-4(3H)-pyrimidinone 5'-phosphate + H2O + H+ -> NH3 + 5-Amino-6--5-phosphoribitylaminouracil  (cytosol)
   Genes: WP_060940345.1

Genes: WP_060941055.1, WP_060940723.1, WP_060940070.1, WP_060939972.1, WP_060940345.1